One subsystem of Coprosoma_intestinipullorum_corn_gapFilled_adapted (ParkinsonLab/Chicken_microbiome), a genome-scale metabolic model of an organism or community that the file does not name: 24 reactions and 4 genes.

- H2O + NADP + 2,5-Dioxopentanoate <-> 2 H+ + NADPH + 2-Oxoglutarate in the cytosol. 2,5-dioxopentanoate:NADP+ 5-oxidoreductase (EC 1.2.1.26), encoded by k141_269_15434_16861.
- H2O + NAD + Acetaldehyde -> 2 H+ + NADH + Acetate in the cytosol. Acetaldehyde:NAD+ oxidoreductase (EC 1.2.1.5), encoded by k141_269_15434_16861.
- 2 H+ + NADH + beta-Alanine <-> H2O + NAD + 3-Aminopropanal in the cytosol. 3-aminopropanal:NAD+ oxidoreductase (EC 1.2.1.19, 1.5.1.35), encoded by k141_269_15434_16861.
- H2O + NAD + D-Glyceraldehyde -> 2 H+ + NADH + Glycerate in the cytosol. D-Glyceraldehyde:NAD+ oxidoreductase (EC 1.2.1.3, 1.1.1.70), encoded by k141_269_15431_16858.
- H2O + NADP + 4-Aminobutanal -> 2 H+ + NADPH + GABA in the cytosol. 4-Aminobutyraldehyde:NAD+ oxidoreductase (EC 1.2.1.3, 1.1.1.70), encoded by k141_269_15431_16858.
- H+ + NADH + Propanal <-> NAD + Optal in the cytosol. Propane-1,3-diol:NAD+ 1-oxidoreductase (EC 1.1.1.202), encoded by k141_269_13092_14237.
- H2O + NAD + 4-Aminobutanal -> 2 H+ + NADH + GABA in the cytosol. 4-aminobutanal:NAD+ 1-oxidoreductase (EC 1.2.1.19, 1.5.1.35), encoded by k141_269_15434_16861.
- H2O + NAD + Indoleacetaldehyde <-> 2 H+ + NADH + Indoleacetate in the cytosol. Indole-3-acetaldehyde:NAD+ oxidoreductase (EC 1.2.1.3, 1.1.1.70), encoded by k141_269_15431_16858.
- H2O + NAD + 2-Propyn-1-al <-> 2 H+ + NADH + Propynoate in the cytosol. 2-Propyn-1-al:NAD+ oxidoreductase (EC 1.2.1.3, 1.1.1.70), encoded by k141_269_15431_16858.
- 2 H2O + NAD + Glucurone -> 3 H+ + NADH + D-Glucarate in the cytosol. D-Glucuronolactone:NAD+ oxidoreductase (EC 1.2.1.3, 1.1.1.70), encoded by k141_269_15431_16858.
- H2O + NAD + 4-Trimethylammoniobutanal <-> 2 H+ + NADH + gamma-butyrobetaine in the cytosol. 4-Trimethylammoniobutanal:NAD+ 1-oxidoreductase (EC 1.2.1.3, 1.1.1.70), encoded by k141_269_15431_16858.
- H2O + NAD + Protocatechuatealdehyde <-> 2 H+ + NADH + Homoprotocatechuate in the cytosol. 3,4-Dihydroxyphenylacetaldehyde:NAD+ oxidoreductase (EC 1.2.1.29), encoded by k141_269_15425_16843.
- H2O + NAD + 3-Oxo-2-methylpropanoate <-> 2 H+ + NADH + Methylmalonate in the cytosol. (S)-Methylmalonate semialdehyde:NAD+ oxidoreductase (EC 1.2.1.3, 1.1.1.70), encoded by k141_269_15431_16858.
- H2O + NAD + Imidazole acetaldehyde <-> 2 H+ + NADH + 4-Imidazoleacetate in the cytosol. Imidazole acetaldehyde:NAD+ oxidoreductase (EC 1.2.1.3, 1.1.1.70), encoded by k141_269_15431_16858.
- H2O + NAD + 3alpha,7alpha-Dihydroxy-5beta-cholestan-26-al <-> 2 H+ + NADH + 3alpha,7alpha-Dihydroxy-5beta-cholestanate in the cytosol. 3alpha,7alpha-Dihydroxy-5beta-cholestan-26-al:NAD+ oxidoreductase (EC 1.2.1.3, 1.1.1.70), encoded by k141_269_15431_16858.
- H2O + NAD + 3,4-Dihydroxymandelaldehyde <-> 2 H+ + NADH + Dihydroxymandelic acid in the cytosol. 3,4-Dihydroxymandelaldehyde:NAD+ oxidoreductase (EC 1.2.1.5), encoded by k141_269_15434_16861.
- H2O + NAD + 3-Methoxy-4-hydroxyphenylglycolaldehyde <-> 2 H+ + NADH + Vanillylmandelic acid in the cytosol. 3-Methoxy-4-hydroxyphenylglycolaldehyde:NAD+ oxidoreductase (EC 1.2.1.5), encoded by k141_269_15434_16861.
- H2O + NAD + 5-Hydroxyindoleacetaldehyde <-> 2 H+ + NADH + 5-Hydroxyindoleacetate in the cytosol. 5-Hydroxyindoleacetaldehyde:NAD+ oxidoreductase (EC 1.2.1.3, 1.1.1.70), encoded by k141_269_15431_16858.
- H2O + NAD + N4-Acetylaminobutanal <-> 2 H+ + NADH + 4-Acetamidobutanoate in the cytosol. N4-Acetylaminobutanal:NAD+ oxidoreductase (EC 1.2.1.3, 1.1.1.70), encoded by k141_269_15431_16858.
- H2O + NAD + 2-Chloroethanal <-> 2 H+ + NADH + Chloroacetic acid in the cytosol. Chloroacetaldehyde:NAD+ oxidoreductase (EC 1.2.1.3, 1.1.1.70), encoded by k141_269_15431_16858.
- H2O + NAD + Perillaldehyde <-> 2 H+ + NADH + Perillic acid in the cytosol. Aldehyde:NAD+ oxidoreductase (EC 1.2.1.3, 1.1.1.70), encoded by k141_269_15431_16858.
- H2O + NAD + octanal <-> 2 H+ + NADH + octanoate in the cytosol. 1-octanal dehydrogenase (NAD+) (EC 1.2.1.3, 1.1.1.70), encoded by k141_269_15431_16858.
- H2O + NAD + 1-Octanal <-> 2 H+ + NADH + octanoate in the cytosol. fatty aldehyde dehydrogenase (EC 1.2.1.3, 1.1.1.70), encoded by k141_269_15431_16858.
- H2O + NAD + 3-Butyn-1-al <-> 2 H+ + NADH + 3-Butynoate in the cytosol. 3-Butyn-1-al:NAD+ oxidoreductase (EC 1.2.1.3, 1.1.1.70), encoded by k141_269_15431_16858.

Genes: k141_269_15434_16861, k141_269_15431_16858, k141_269_13092_14237, k141_269_15425_16843

Subsystem: ethanol degradation II